One subsystem of The Consensus Genome-Scale Metabolic Model of Yeast (hongzhonglu/digital_cell_course), a genome-scale metabolic model of Saccharomyces cerevisiae S288C: 38 reactions and 2 genes.

1. acetyl-CoA C-acetyltransferase, EC 2.3.1.9
   2 acetyl-CoA <=> acetoacetyl-CoA + coenzyme A  (cytoplasm)
   Genes: ERG10 [YPL028W]

2. acetyl-CoA C-acetyltransferase, EC 2.3.1.9
   2 acetyl-CoA <=> acetoacetyl-CoA + coenzyme A  (mitochondrion)
   Genes: ERG10 [YPL028W]

3. 2-enoyl-CoA hydratase (3-hydroxydecanoyl-CoA), EC 1.1.1.n12, 4.2.1.119
   H2O + trans-dec-2-enoyl-CoA => (R)-3-hydroxydecanoyl-CoA  (peroxisome)
   Genes: FOX2 [YKR009C]
   Evidence: PMID 12697341

4. 3-hydroxyacyl-CoA dehydrogenase (3-oxodecanoyl-CoA), EC 1.1.1.n12, 4.2.1.119
   (R)-3-hydroxydecanoyl-CoA + NAD => 3-oxodecanoyl-CoA + H+ + NADH  (peroxisome)
   Genes: FOX2 [YKR009C]
   Evidence: PMID 12697341

5. 2-enoyl-CoA hydratase (3-hydroxydodecanoyl-CoA), EC 1.1.1.n12, 4.2.1.119
   H2O + trans-dodec-2-enoyl-CoA => (R)-3-hydroxylauroyl-CoA  (peroxisome)
   Genes: FOX2 [YKR009C]
   Evidence: PMID 12697341

6. 3-hydroxyacyl-CoA dehydrogenase (3-oxododecanoyl-CoA), EC 1.1.1.n12, 4.2.1.119
   (R)-3-hydroxylauroyl-CoA + NAD => 3-oxolauroyl-CoA + H+ + NADH  (peroxisome)
   Genes: FOX2 [YKR009C]
   Evidence: PMID 12697341

7. 2-enoyl-CoA hydratase (3-hydroxytetradecanoyl-CoA), EC 1.1.1.n12, 4.2.1.119
   H2O + trans-tetradec-2-enoyl-CoA => (S)-3-hydroxytetradecanoyl-CoA  (peroxisome)
   Genes: FOX2 [YKR009C]
   Evidence: PMID 12697341

8. 3-hydroxyacyl-CoA dehydrogenase (3-oxotetradecanoyl-CoA), EC 1.1.1.n12, 4.2.1.119
   (S)-3-hydroxytetradecanoyl-CoA + NAD => 3-oxotetradecanoyl-CoA + H+ + NADH  (peroxisome)
   Genes: FOX2 [YKR009C]

9. 2-enoyl-CoA hydratase (3-hydroxyhexadecanoyl-CoA), EC 1.1.1.n12, 4.2.1.119
   H2O + hexadec-2-enoyl-CoA => (S)-3-hydroxypalmitoyl-CoA  (peroxisome)
   Genes: FOX2 [YKR009C]
   Evidence: PMID 12697341

10. 3-hydroxyacyl-CoA dehydrogenase (3-oxohexadecanoyl-CoA), EC 1.1.1.n12, 4.2.1.119
   (S)-3-hydroxypalmitoyl-CoA + NAD => 3-oxopalmitoyl-CoA + H+ + NADH  (peroxisome)
   Genes: FOX2 [YKR009C]
   Evidence: PMID 12697341

11. 2-enoyl-CoA hydratase (3-hydroxyoctadecanoyl-CoA), EC 1.1.1.n12, 4.2.1.119
   H2O + trans-octadec-2-enoyl-CoA => 3-hydroxyoctadecanoyl-CoA  (peroxisome)
   Genes: FOX2 [YKR009C]
   Evidence: PMID 12697341

12. 3-hydroxyacyl-CoA dehydrogenase (3-oxooctadecanoyl-CoA), EC 1.1.1.n12, 4.2.1.119
   3-hydroxyoctadecanoyl-CoA + NAD => 3-oxooctadecanoyl-CoA + H+ + NADH  (peroxisome)
   Genes: FOX2 [YKR009C]
   Evidence: PMID 12697341

13. 2-enoyl-CoA hydratase (3-hydroxyhexacosanoyl-CoA), EC 1.1.1.n12, 4.2.1.119
   H2O + trans-hexacos-2-enoyl-CoA => (S)-3-hydroxyhexacosanoyl-CoA  (peroxisome)
   Genes: FOX2 [YKR009C]
   Evidence: PMID 12697341

14. 3-hydroxyacyl-CoA dehydrogenase (3-oxohexacosanoyl-CoA), EC 1.1.1.n12, 4.2.1.119
   (S)-3-hydroxyhexacosanoyl-CoA + NAD => 3-oxohexacosanoyl-CoA + H+ + NADH  (peroxisome)
   Genes: FOX2 [YKR009C]
   Evidence: PMID 12697341

15. 2-enoyl-CoA hydratase (3-hydroxybutanoyl-CoA), EC 1.1.1.n12, 4.2.1.119
   H2O + but-2-enoyl-CoA => 4 H+ + (R)-3-hydroxybutanoyl-CoA  (peroxisome)
   Genes: FOX2 [YKR009C]
   Evidence: PMID 12697341
   Note: model.S(608,948) curated (PR #222)

16. 3-hydroxyacyl-CoA dehydrogenase (3-oxobutanoyl-CoA), EC 1.1.1.n12, 4.2.1.119
   NAD + (R)-3-hydroxybutanoyl-CoA => H+ + NADH + acetoacetyl-CoA  (peroxisome)
   Genes: FOX2 [YKR009C]
   Evidence: PMID 12697341

17. 2-enoyl-CoA hydratase (3-hydroxyhexanoyl-CoA), EC 1.1.1.n12, 4.2.1.119
   H2O + trans-hex-2-enoyl-CoA => (R)-3-hydroxyhexanoyl-CoA  (peroxisome)
   Genes: FOX2 [YKR009C]
   Evidence: PMID 12697341

18. 3-hydroxyacyl-CoA dehydrogenase (3-oxohexanoyl-CoA), EC 1.1.1.n12, 4.2.1.119
   NAD + (R)-3-hydroxyhexanoyl-CoA => H+ + NADH + 3-oxohexanoyl-CoA  (peroxisome)
   Genes: FOX2 [YKR009C]
   Evidence: PMID 12697341

19. 2-enoyl-CoA hydratase (3-hydroxyoctanoyl-CoA), EC 1.1.1.n12, 4.2.1.119
   4 H+ + H2O + trans-oct-2-enoyl-CoA => (R)-3-hydroxyoctanoyl-CoA  (peroxisome)
   Genes: FOX2 [YKR009C]
   Evidence: PMID 12697341
   Note: MetaNetX ID curated (PR #220) | model.S(608,950) curated (PR #222)

20. 3-hydroxyacyl-CoA dehydrogenase (3-oxooctanoyl-CoA), EC 1.1.1.n12, 4.2.1.119
   NAD + (R)-3-hydroxyoctanoyl-CoA => H+ + NADH + 3-oxooctanoyl-CoA  (peroxisome)
   Genes: FOX2 [YKR009C]
   Evidence: PMID 12697341

21. 2-enoyl-CoA hydratase (3-hydroxyicosanoyl-CoA), EC 1.1.1.n12, 4.2.1.119
   H2O + trans-icos-2-enoyl-CoA => (R)-3-hydroxyicosanoyl-CoA  (peroxisome)
   Genes: FOX2 [YKR009C]
   Evidence: PMID 12697341

22. 3-hydroxyacyl-CoA dehydrogenase (3-oxoicosanoyl-CoA), EC 1.1.1.n12, 4.2.1.119
   NAD + (R)-3-hydroxyicosanoyl-CoA => H+ + NADH + 3-oxoicosanoyl-CoA  (peroxisome)
   Genes: FOX2 [YKR009C]
   Evidence: PMID 12697341

23. 2-enoyl-CoA hydratase (3-hydroxydocosanoyl-CoA), EC 1.1.1.n12, 4.2.1.119
   H2O + trans-docos-2-enoyl-CoA => (R)-3-hydroxydocosanoyl-CoA  (peroxisome)
   Genes: FOX2 [YKR009C]
   Evidence: PMID 12697341

24. 3-hydroxyacyl-CoA dehydrogenase (3-oxodocosanoyl-CoA), EC 1.1.1.n12, 4.2.1.119
   NAD + (R)-3-hydroxydocosanoyl-CoA => H+ + NADH + 3-oxodocosanoyl-CoA  (peroxisome)
   Genes: FOX2 [YKR009C]
   Evidence: PMID 12697341

25. 2-enoyl-CoA hydratase (3-hydroxytetracosanoyl-CoA), EC 1.1.1.n12, 4.2.1.119
   H2O + trans-tetracos-2-enoyl-CoA => (R)-3-hydroxytetracosanoyl-CoA  (peroxisome)
   Genes: FOX2 [YKR009C]
   Evidence: PMID 12697341
   Note: MetaNetX ID curated (PR #220)

26. 3-hydroxyacyl-CoA dehydrogenase (3-oxotetracosanoyl-CoA), EC 1.1.1.n12, 4.2.1.119
   NAD + (R)-3-hydroxytetracosanoyl-CoA => H+ + NADH + 3-oxotetracosanoyl-CoA  (peroxisome)
   Genes: FOX2 [YKR009C]
   Evidence: PMID 12697341

27. 2-enoyl-CoA hydratase (3-hydroxy-cis-hexadec-9-enoyl-CoA), EC 1.1.1.n12, 4.2.1.119
   H2O + trans-2,cis-9-hexadecadienoyl-CoA => (R)-3-hydroxy-cis-hexadec-9-enoyl-CoA  (peroxisome)
   Genes: FOX2 [YKR009C]
   Evidence: PMID 12697341

28. 3-hydroxyacyl-CoA dehydrogenase (3-oxo-cis-hexadec-9-enoyl-CoA), EC 1.1.1.n12, 4.2.1.119
   NAD + (R)-3-hydroxy-cis-hexadec-9-enoyl-CoA => H+ + NADH + 3-oxo-cis-hexadec-9-enoyl-CoA  (peroxisome)
   Genes: FOX2 [YKR009C]
   Evidence: PMID 12697341

29. 2-enoyl-CoA hydratase (3-hydroxy-cis-tetradec-7-enoyl-CoA), EC 1.1.1.n12, 4.2.1.119
   H2O + trans-2,cis-7-tetradecadienoyl-CoA => (R)-3-hydroxy-cis-tetradec-7-enoyl-CoA  (peroxisome)
   Genes: FOX2 [YKR009C]
   Evidence: PMID 12697341

30. 3-hydroxyacyl-CoA dehydrogenase (3-oxo-cis-tetradec-7-enoyl-CoA), EC 1.1.1.n12, 4.2.1.119
   NAD + (R)-3-hydroxy-cis-tetradec-7-enoyl-CoA => H+ + NADH + 3-oxo-cis-tetradec-7-enoyl-CoA  (peroxisome)
   Genes: FOX2 [YKR009C]
   Evidence: PMID 12697341

31. 2-enoyl-CoA hydratase (3-hydroxy-cis-dodec-5-enoyl-CoA), EC 1.1.1.n12, 4.2.1.119
   H2O + trans-2,cis-5-dodecadienoyl-CoA => (R)-3-hydroxy-cis-dodec-5-enoyl-CoA  (peroxisome)
   Genes: FOX2 [YKR009C]
   Evidence: PMID 12697341

32. 3-hydroxyacyl-CoA dehydrogenase (3-oxo-cis-dodec-5-enoyl-CoA), EC 1.1.1.n12, 4.2.1.119
   NAD + (R)-3-hydroxy-cis-dodec-5-enoyl-CoA => H+ + NADH + 3-oxo-cis-dodec-5-enoyl-CoA  (peroxisome)
   Genes: FOX2 [YKR009C]
   Evidence: PMID 12697341

33. 2-enoyl-CoA hydratase (3-hydroxy-cis-octadec-9-enoyl-CoA), EC 1.1.1.n12, 4.2.1.119
   4 H+ + H2O + trans-2,cis-9-octadecadienoyl-CoA => (R)-3-hydroxy-cis-octadec-9-enoyl-CoA  (peroxisome)
   Genes: FOX2 [YKR009C]
   Evidence: PMID 12697341
   Note: model.S(608,957) curated (PR #222)

34. 3-hydroxyacyl-CoA dehydrogenase (3-oxo-cis-octadec-9-enoyl-CoA), EC 1.1.1.n12, 4.2.1.119
   NAD + (R)-3-hydroxy-cis-octadec-9-enoyl-CoA => H+ + NADH + 3-oxo-cis-octadec-9-enoyl-CoA  (peroxisome)
   Genes: FOX2 [YKR009C]
   Evidence: PMID 12697341

35. 2-enoyl-CoA hydratase (3-hydroxy-cis-hexadec-7-enoyl-CoA), EC 1.1.1.n12, 4.2.1.119
   H2O + trans-2,cis-7-hexadecadienoyl-CoA => (R)-3-hydroxy-cis-hexadec-7-enoyl-CoA  (peroxisome)
   Genes: FOX2 [YKR009C]
   Evidence: PMID 12697341

36. 3-hydroxyacyl-CoA dehydrogenase (3-oxo-cis-hexadec-7-enoyl-CoA), EC 1.1.1.n12, 4.2.1.119
   NAD + (R)-3-hydroxy-cis-hexadec-7-enoyl-CoA => H+ + NADH + 3-oxo-cis-hexadec-7-enoyl-CoA  (peroxisome)
   Genes: FOX2 [YKR009C]
   Evidence: PMID 12697341

37. 2-enoyl-CoA hydratase (3-hydroxy-cis-tetradec-5-enoyl-CoA), EC 1.1.1.n12, 4.2.1.119
   H2O + trans-2,cis-5-tetradecadienoyl-CoA => (R)-3-hydroxy-cis-tetradec-5-enoyl-CoA  (peroxisome)
   Genes: FOX2 [YKR009C]
   Evidence: PMID 12697341

38. 3-hydroxyacyl-CoA dehydrogenase (3-oxo-cis-tetradec-5-enoyl-CoA), EC 1.1.1.n12, 4.2.1.119
   NAD + (R)-3-hydroxy-cis-tetradec-5-enoyl-CoA => H+ + NADH + 3-oxo-cis-tetradec-5-enoyl-CoA  (peroxisome)
   Genes: FOX2 [YKR009C]
   Evidence: PMID 12697341

Subsystem: Fatty acid degradation